Purine metabolism in Fusobacterium necrophorum (metagenomic species pangenome msp_0574c)
Subsystem of Gut microbiome atlas model msp_0574c, a genome-scale metabolic model of Fusobacterium necrophorum (metagenomic species pangenome msp_0574c). It holds 66 reactions.
The model file names no subsystems; reactions are grouped by the subsystem or pathway that their identifiers have in BiGG, VMH, KEGG or MetaCyc, so a group may be only a fragment of its pathway.

1. ATP phosphohydrolase (protein-secreting), EC 3.6.1.3, 3.6.1.5, 3.6.1.8, 3.6.1.15, 3.6.3.1, 3.6.3.2, 3.6.3.3, 3.6.3.4, 3.6.3.5, 3.6.3.6, 3.6.3.7, 3.6.3.8, 3.6.3.9, 3.6.3.10, 3.6.3.11, 3.6.3.12, 3.6.3.14, 3.6.3.15, 3.6.3.16, 3.6.3.17, 3.6.3.18, 3.6.3.19, 3.6.3.20, 3.6.3.21, 3.6.3.22, 3.6.3.23, 3.6.3.24, 3.6.3.25, 3.6.3.26, 3.6.3.27, 3.6.3.28, 3.6.3.29, 3.6.3.30, 3.6.3.31, 3.6.3.32, 3.6.3.33, 3.6.3.34, 3.6.3.35, 3.6.3.36, 3.6.3.37, 3.6.3.38, 3.6.3.39, 3.6.3.40, 3.6.3.41, 3.6.3.42, 3.6.3.43, 3.6.3.44, 3.6.3.46, 3.6.3.47, 3.6.3.48, 3.6.3.49, 3.6.3.50, 3.6.3.51, 3.6.3.52, 3.6.3.53, 3.6.4.1, 3.6.4.2, 3.6.4.3, 3.6.4.4, 3.6.4.5, 3.6.4.6, 3.6.4.7, 3.6.4.8, 3.6.4.9, 3.6.4.10, 3.6.4.11, 3.6.1.-
   H2O + ATP → ADP + Phosphate + H+  (cytosol)

2. ATP:AMP phosphotransferase, EC 2.7.4.3
   ATP + AMP ⇌ 2 ADP  (cytosol)

3. Adenosine 5'-monophosphate phosphohydrolase, EC 3.1.3.5, 3.1.3.5
   H2O + AMP → Phosphate + H+ + Adenosine  (cytosol)

4. Adenosine ribohydrolase, EC 3.2.2.1, 3.2.2.7, 3.2.2.8
   H2O + Adenosine ⇌ D-Ribose + Adenine  (cytosol)

5. Guanosine ribohydrolase, EC 3.2.2.1, 3.2.2.8
   H2O + Guanosine ⇌ D-Ribose + Guanine  (cytosol)

6. Inosine ribohydrolase, EC 3.2.2.1, 3.2.2.2, 3.2.2.8
   H2O + Inosine ⇌ D-Ribose + HYXN  (cytosol)

7. Xanthosine ribohydrolase, EC 3.2.2.1, 3.2.2.8
   H2O + Xanthosine ⇌ D-Ribose + XAN  (cytosol)

8. XMP:pyrophosphate phosphoribosyltransferase, EC 2.4.2.22, 2.4.2.8
   PRPP + XAN → PPi + XMP  (cytosol)

9. IMP:NAD+ oxidoreductase, EC 1.1.1.205
   H2O + NAD + IMP ⇌ NADH + H+ + XMP  (cytosol)

10. Xanthosine-5'-phosphate:ammonia ligase (AMP-forming), EC 6.3.4.1, 6.3.5.2
   ATP + NH3 + XMP ⇌ PPi + AMP + H+ + GMP  (cytosol)

11. ATP:(d)GMP phosphotransferase, EC 2.7.4.8
   ATP + GMP ⇌ ADP + GDP  (cytosol)

12. Guanosine 5'-monophosphate phosphohydrolase, EC 3.1.3.5, 3.1.3.5
   H2O + GMP → Phosphate + H+ + Guanosine  (cytosol)

13. guanosine:orthophosphate ribosyltransferase, EC 2.4.2.1, 2.4.2.15
   Phosphate + H+ + Guanosine ⇌ Guanine + Ribose 1-phosphate  (cytosol)

14. GMP:pyrophosphate phosphoribosyltransferase, EC 2.4.2.7, 2.4.2.8, 2.4.2.22
   PRPP + Guanine → PPi + GMP  (cytosol)

15. Deoxyguanosine:orthophosphate ribosyltransferase, EC 2.4.2.1, 2.4.2.4
   Phosphate + H+ + Deoxyguanosine ⇌ Guanine + deoxyribose-1-phosphate  (cytosol)

16. Deoxyadenosine:orthophosphate ribosyltransferase, EC 2.4.2.1, 2.4.2.4
   Phosphate + H+ + Deoxyadenosine ⇌ Adenine + deoxyribose-1-phosphate  (cytosol)

17. AMP:pyrophosphate phosphoribosyltransferase, EC 2.4.2.7, 2.4.2.8
   PRPP + Adenine → PPi + AMP  (cytosol)

18. Adenine aminohydrolase, EC 3.5.4.2
   H2O + H+ + Adenine → NH3 + HYXN  (cytosol)

19. IMP:pyrophosphate phosphoribosyltransferase, EC 2.4.2.8
   PRPP + HYXN → PPi + IMP  (cytosol)

20. Inosine 5'-monophosphate phosphohydrolase, EC 3.1.3.5, 3.1.3.5
   H2O + IMP → Phosphate + H+ + Inosine  (cytosol)

21. inosine:orthophosphate ribosyltransferase, EC 2.4.2.1, 2.4.2.15
   Phosphate + H+ + Inosine ⇌ HYXN + Ribose 1-phosphate  (cytosol)

22. Deoxyinosine:orthophosphate ribosyltransferase, EC 2.4.2.1, 2.4.2.4
   Phosphate + H+ + Deoxyinosine ⇌ HYXN + deoxyribose-1-phosphate  (cytosol)

23. Adenosine:orthophosphate ribosyltransferase, EC 2.4.2.1
   Phosphate + H+ + Adenosine ⇌ Adenine + Ribose 1-phosphate  (cytosol)

24. Xanthosine:orthophosphate ribosyltransferase, EC 2.4.2.1
   Phosphate + H+ + Xanthosine ⇌ XAN + Ribose 1-phosphate  (cytosol)

25. IMP 1,2-hydrolase (decyclizing), EC 3.5.4.10
   H2O + IMP ⇌ FAICAR  (cytosol)

26. IMP:L-aspartate ligase (GDP-forming), EC 6.3.4.4
   GTP + L-Aspartate + IMP ⇌ Phosphate + GDP + 2 H+ + Adenylosuccinate  (cytosol)

27. N6-(1,2-Dicarboxyethyl)AMP AMP-lyase, EC 4.3.2.2
   Adenylosuccinate ⇌ AMP + Fumarate  (cytosol)

28. 1-(5'-Phosphoribosyl)-5-amino-4-(N-succinocarboxamide)-imidazole, EC 4.3.2.2
   SAICAR ⇌ Fumarate + AICAR  (cytosol)

29. 10-Formyltetrahydrofolate:5'-phosphoribosyl-5-amino-4-, EC 2.1.2.3
   10-Formyltetrahydrofolate + AICAR → Tetrahydrofolate + FAICAR  (cytosol)

30. Xanthosine-5'-phosphate:L-glutamine amido-ligase (AMP-forming), EC 6.3.5.2
   H2O + ATP + L-Glutamine + XMP → PPi + AMP + L-Glutamate + H+ + GMP  (cytosol)

31. Xanthosine 5'-phosphate phosphohydrolase, EC 3.1.3.5, 3.1.3.5
   H2O + XMP → Phosphate + H+ + Xanthosine  (cytosol)

32. ATP:nucleoside-diphosphate phosphatransferase, EC 2.7.4.6
   ATP + GDP ⇌ ADP + GTP  (cytosol)

33. ATP:nucleoside-diphosphate phosphatransferase, EC 2.7.4.6
   ATP + NDP ⇌ ADP + NTP  (cytosol)

34. Guanosine 5'-triphosphate pyrophosphohydrolase, EC 3.6.1.8, 3.6.1.19
   H2O + GTP → PPi + GMP  (cytosol)

35. ATP:GTP 3'-pyrophosphotransferase, EC 2.7.6.5
   ATP + GTP → AMP + Guanosine 5'-triphosphate,3'-diphosphate  (cytosol)

36. Guanosine 3'-diphosphate 5'-triphosphate 5'-phosphohydrolase, EC 3.6.1.11, 3.6.1.40
   H2O + Guanosine 5'-triphosphate,3'-diphosphate → Phosphate + H+ + Guanosine 3',5'-bis(diphosphate)  (cytosol)

37. Guanosine-3',5'-bis(diphosphate) 3'-pyrophosphohydrolase, EC 3.1.7.2
   H2O + Guanosine 3',5'-bis(diphosphate) → PPi + GDP  (cytosol)

38. GTP:pyruvate O2-phosphotransferase, EC 2.7.1.40
   GDP + Phosphoenolpyruvate → Pyruvate + GTP  (cytosol)

39. ATP:nucleoside-diphosphate phosphatransferase, EC 2.7.4.6
   ATP + IDP ⇌ ADP + ITP  (cytosol)

40. Inosine 5'-triphosphate pyrophosphohydrolase, EC 3.6.1.8, 3.6.1.19
   H2O + ITP → PPi + IMP  (cytosol)

41. ADPribose ribophosphohydrolase, EC 3.6.1.13
   H2O + ADPribose → AMP + ribose-5-phosphate  (cytosol)

42. 5-Phosphoribosylamine:pyrophosphate phosphoribosyltransferase, EC 2.4.2.14
   H2O + L-Glutamine + PRPP → PPi + L-Glutamate + 5-Phosphoribosylamine  (cytosol)

43. 5-Phospho-D-ribosylamine:glycine ligase (ADP-forming), EC 6.3.4.13
   ATP + Glycine + 5-Phosphoribosylamine → ADP + Phosphate + H+ + GAR  (cytosol)

44. 10-Formyltetrahydrofolate:5'-phosphoribosylglycinamide, EC 2.1.2.2
   10-Formyltetrahydrofolate + GAR → H+ + Tetrahydrofolate + N-Formyl-GAR  (cytosol)

45. 5'-Phosphoribosylformylglycinamide:L-glutamine amido-ligase, EC 6.3.5.3
   H2O + ATP + L-Glutamine + N-Formyl-GAR → ADP + Phosphate + L-Glutamate + H+ + 5'-Phosphoribosylformylglycinamidine  (cytosol)

46. 2-(Formamido)-N1-(5-phosphoribosyl)acetamidine cyclo-ligase, EC 6.3.3.1
   ATP + 5'-Phosphoribosylformylglycinamidine ⇌ ADP + Phosphate + H+ + AIR  (cytosol)

47. APS:ATP adenylyltransferase, EC 2.7.7.53
   ATP + APS → Sulfate + H+ + AppppA  (cytosol)

48. ADP:ATP adenylyltransferase, EC 2.7.7.53
   Phosphate + H+ + AppppA → ATP + ADP  (cytosol)

49. XTP pyrophosphohydrolase, EC 3.6.1.19
   H2O + XTP → PPi + XMP  (cytosol)

50. ATP:nucleoside-diphosphate phosphatransferase, EC 2.7.4.6
   ATP + dIDP ⇌ ADP + dITP  (cytosol)

51. 2'-Deoxyinosine-5'-triphosphate pyrophosphohydrolase, EC 3.6.1.19
   H2O + dITP → PPi + dIMP  (cytosol)

52. 2',3'-Cyclic AMP 3'-nucleotidohydrolase, EC 3.1.4.16
   H2O + 2',3'-Cyclic AMP → 3'-AMP  (cytosol)

53. 3'-Adenosine monophosphate phosphohydrolase, EC 3.1.3.6
   H2O + 3'-AMP → Phosphate + H+ + Adenosine  (cytosol)

54. 1-(5'-Phosphoribosyl)-5-amino-4-imidazolecarboxamide:pyrophosphate, EC 2.4.2.7
   PRPP + 5-Amino-4-imidazolecarboxyamide → PPi + AICAR  (cytosol)

55. 1-(5-Phosphoribosyl)-5-amino-4-carboxyimidazole:L-aspartate ligase, EC 6.3.2.6
   ATP + L-Aspartate + 5'-Phosphoribosyl-4-carboxy-5-aminoimidazole → ADP + Phosphate + 2 H+ + SAICAR  (cytosol)

56. 2',3'-Cyclic GMP 3'-nucleotidohydrolase, EC 3.1.4.16
   H2O + 2',3'-Cyclic GMP → Gp  (cytosol)

57. Guanosine 3'-phosphate phosphohydrolase, EC 3.1.3.6
   H2O + Gp → Phosphate + H+ + Guanosine  (cytosol)

58. 5-carboxyamino-1-(5-phospho-D-ribosyl)imidazole carboxymutase, EC 5.4.99.18
   5'-Phosphoribosyl-4-carboxy-5-aminoimidazole → H+ + 5-phosphoribosyl-5-carboxyaminoimidazole  (cytosol)

59. Ribonucleotide reductase: GDP, EC 1.17.4.1
   GDP + trdrd → H2O + dGDP + trdox  (cytosol)

60. ATP:nucleoside-diphosphate phosphatransferase, EC 2.7.4.6
   ATP + dGDP ⇌ ADP + dGTP  (cytosol)

61. 2'-Deoxyguanosine 5'-triphosphate pyrophosphohydrolase, EC 3.6.1.19
   H2O + dGTP → PPi + dGMP  (cytosol)

62. 2'-Deoxyguanosine 5'-monophosphate phosphohydrolase, EC 3.1.3.5, 3.1.3.5
   H2O + dGMP → Phosphate + H+ + Deoxyguanosine  (cytosol)

63. dGTP triphosphohydrolase, EC 3.1.5.1
   H+ + Deoxyguanosine + Triphosphate → H2O + dGTP  (cytosol)

64. ATP:(d)GMP phosphotransferase, EC 2.7.4.12, 2.7.4.8
   ATP + dGMP ⇌ ADP + dGDP  (cytosol)

65. dATP:pyruvate O2-phosphotransferase, EC 2.7.1.40
   Phosphoenolpyruvate + dGDP → Pyruvate + dGTP  (cytosol)

66. Ribonucleotide reductase: GTP, EC 1.17.4.2
   GTP + trdrd → H2O + dGTP + trdox  (cytosol)